# Cardiolipin Biosynthesis CL(i-14:0/a-15:0/i-21:0/i-12:0) (SMP0061431, PW062383)

Organism: Homo sapiens
Category: Disease

## Description
Cardiolipin (CL) is an important component of the inner mitochondrial membrane where it constitutes about 20% of the total lipid composition. It is essential for the optimal function of numerous enzymes that are involved in mitochondrial energy metabolism. (Wikipedia) Cardiolipin biosynthesis occurs mainly in the mitochondria, but there also exists an alternative synthesis route for CDP-diacylglycerol that takes place in the endoplasmic reticulum. This second route may supplement this pathway. All membrane-localized enzymes are coloured dark green in the image. First, dihydroxyacetone phosphate (or glycerone phosphate) from glycolysis is used by the cytosolic enzyme glycerol-3-phosphate dehydrogenase [NAD(+)] to synthesize sn-glycerol 3-phosphate. Second, the mitochondrial outer membrane enzyme glycerol-3-phosphate acyltransferase esterifies an acyl-group to the sn-1 position of sn-glycerol 3-phosphate to form 1-acyl-sn-glycerol 3-phosphate (lysophosphatidic acid or LPA). Third, the enzyme 1-acyl-sn-glycerol-3-phosphate acyltransferase converts LPA into phosphatidic acid (PA or 1,2-diacyl-sn-glycerol 3-phosphate) by esterifying an acyl-group to the sn-2 position of the glycerol backbone. PA is then transferred to the inner mitochondrial membrane to continue cardiolipin synthesis. Fourth, magnesium-dependent phosphatidate cytidylyltransferase catalyzes the conversion of PA into CDP-diacylglycerol. Fifth, CDP-diacylglycerol--glycerol-3-phosphate 3-phosphatidyltransferase synthesizes phosphatidylglycerophosphate (PGP). Sixth, phosphatidylglycerophosphatase and protein-tyrosine phosphatase dephosphorylates PGP to form phosphatidylglycerol (PG). Last, cardiolipin synthase catalyzes the synthesis of cardiolipin by transferring a phosphatidyl group from a second CDP-diacylglycerol to PG. It requires a divalent metal cation cofactor. Newly synthesized cardiolipins undergo remodeling, a process carried out by the enzyme tafazzin. A mutated tafazzin gene disrupts this post-synthetic remodeling and causes Barth syndrome (BTHS), an X-linked human disease (PMID: 16973164). BTHS patients seem to lack acyl specificity and consequently, many potential cardiolipin species can exist (PMID: 16226238).

## Steps
1. NADH + Dihydroxyacetone phosphate + Hydrogen Ion => NAD + Glycerol 3-phosphate; enzyme: Glycerol-3-phosphate dehydrogenase [NAD(+)], cytoplasmic (GPD1)
2. Isotetradecanoyl-CoA + Glycerol 3-phosphate => Coenzyme A + LPA(i-14:0/0:0); enzyme: Glycerol-3-phosphate acyltransferase 1, mitochondrial (GPAM)
3. LPA(i-14:0/0:0) + Anteisopentadecanoyl-CoA => Coenzyme A + PA(i-14:0/a-15:0); enzyme: 1-acyl-sn-glycerol-3-phosphate acyltransferase epsilon (AGPAT5)
4. Cytidine triphosphate + PA(i-14:0/a-15:0) => CDP-DG(i-14:0/a-15:0) + Pyrophosphate; enzyme: Phosphatidate cytidylyltransferase 2 (CDS2); EC 2.7.7.41
5. CDP-DG(i-14:0/a-15:0) + Glycerol 3-phosphate => Cytidine monophosphate + PGP(i-14:0/a-15:0); enzyme: CDP-diacylglycerol--glycerol-3-phosphate 3-phosphatidyltransferase, mitochondrial (PGS1); EC 2.7.8.5
6. Water + PGP(i-14:0/a-15:0) => PG(i-14:0/a-15:0) + Phosphate; enzyme: Phosphatidylglycerophosphatase and protein-tyrosine phosphatase 1 (PTPMT1)
7. CDP-DG(i-21:0/i-12:0) + PG(i-14:0/a-15:0) => Cytidine monophosphate + CL(i-14:0/a-15:0/i-21:0/i-12:0); enzyme: Cardiolipin synthase (CRLS1)

## Linked pathways
Glycolysis via Dihydroxyacetone phosphate

## Proteins
Phosphatidate cytidylyltransferase 2 (CDS2, O95674); Cardiolipin synthase (CRLS1, Q9UJA2); CDP-diacylglycerol--glycerol-3-phosphate 3-phosphatidyltransferase, mitochondrial (PGS1, Q32NB8); Glycerol-3-phosphate acyltransferase 1, mitochondrial (GPAM, Q9HCL2); Glycerol-3-phosphate dehydrogenase [NAD(+)], cytoplasmic (GPD1, P21695); Phosphatidylglycerophosphatase and protein-tyrosine phosphatase 1 (PTPMT1, Q8WUK0); 1-acyl-sn-glycerol-3-phosphate acyltransferase epsilon (AGPAT5, Q9NUQ2)

## Metabolites
Anteisopentadecanoyl-CoA; CDP-DG(i-14:0/a-15:0); CDP-DG(i-21:0/i-12:0); CL(i-14:0/a-15:0/i-21:0/i-12:0); Coenzyme A; Cytidine monophosphate; Cytidine triphosphate; Dihydroxyacetone phosphate; Glycerol 3-phosphate; Hydrogen Ion; Isotetradecanoyl-CoA; LPA(i-14:0/0:0); NAD; NADH; PA(i-14:0/a-15:0); PG(i-14:0/a-15:0); PGP(i-14:0/a-15:0); Phosphate; Pyrophosphate; Water

## References
PMID 16678169, PMID 21173190, PMID 22409430, PMID 18238778, PMID 16460752, PMID 24549054, PMID 7772607, PMID 14702039, PMID 17974005